Pathway: RNA degradation - Porphyrobacter sp. HT-58-2
KEGG pathway phz03018
Organism: Porphyrobacter sp. HT-58-2 (Prokaryotes > Bacteria > Alphaproteobacteria > Porphyrobacter)
Derived from the reference map by orthology, which does not show that the pathway is active here.
Class: Genetic Information Processing > Folding, sorting and degradation

Genes
  CHX26_11745: RNA pyrophosphohydrolase [K08311; EC 3.6.1.-]
  CHX26_10660: phosphopyruvate hydratase [K01689; EC 4.2.1.11]
  pnp (CHX26_14085): polyribonucleotide nucleotidyltransferase [K00962; EC 2.7.7.8]
  CHX26_11020: ribonuclease R [K12573; EC 3.1.13.1]
  CHX26_06520: DEAD/DEAH box helicase [K05592; EC 5.6.2.7]
  recQ (CHX26_00155): DNA helicase RecQ [K03654; EC 5.6.2.4]
  rho (CHX26_02390): transcription termination factor Rho [K03628]
  CHX26_11365: MBL fold hydrolase [K12574; EC 3.1.-.-]
  CHX26_10960: molecular chaperone DnaK [K04043]
  groL (CHX26_00810): chaperonin GroEL [K04077; EC 5.6.1.7]
  CHX26_11105: RNA chaperone Hfq [K03666]
  CHX26_14330: RNA degradosome polyphosphate kinase [K00937; EC 2.7.4.1]
  ppk2 (CHX26_03235): polyphosphate kinase 2 [K22468; EC 2.7.4.34]
  CHX26_07455: polynucleotide adenylyltransferase [K00970; EC 2.7.7.19]
